A KEGG organism pathway
Organism: Mycobacterium intracellulare subsp. intracellulare (Prokaryotes > Bacteria > Actinomycetota > Mycobacterium)
Genes are placed on KEGG's reference pathway by orthology. The organism may not use every step.

Genes
MIP_01531: Hypothetical protein [K00076; EC 1.1.1.159]
MIP_02649: Short chain dehydrogenase [K00076; EC 1.1.1.159]
MIP_05898: Oxidoreductase, short chain dehydrogenase/reductase family protein [K00076; EC 1.1.1.159]
MIP_03394: 7-alpha-hydroxysteroid dehydrogenase [K00076; EC 1.1.1.159]
MIP_07342: Bile acid-coenzyme A ligase [K15868; EC 6.2.1.7]
MIP_02338: Bile acid-coenzyme A ligase [K15868; EC 6.2.1.7]

Name of this pathway: Secondary bile acid biosynthesis - Mycobacterium intracellulare subsp. intracellulare
KEGG pathway mid00121
Class: Metabolism > Lipid metabolism
